Energy Metabolism in Marinospirillum alkaliphilum DSM 21637
Subsystem of EMBL GEMs Marinospirillum alkaliphilum DSM 21637, a genome-scale metabolic model of Marinospirillum alkaliphilum DSM 21637. It holds 5 reactions and 3 genes.
The model file names no subsystems; reactions are grouped by the subsystem or pathway that their identifiers have in BiGG, VMH, KEGG or MetaCyc, so a group may be only a fragment of its pathway.

reaction | equation | compartment | EC | gene rule | PMID
FERIRDe: Quinon:iron(III) oxidoreductase | 2 Fe3+ [extracellular space] + Ubiquinol [cytosol] -> 2 Fe2+ [extracellular space] + 2 H+ [extracellular space] + Ubiquinone [cytosol] | several | - | - | -
NADHDH: NADH dehydrogenase | 3 H+ [cytosol] + NADH [cytosol] + Ubiquinone [cytosol] -> NAD+ [cytosol] + 2 H+ [extracellular space] + Ubiquinol [cytosol] | several | - | WP_072324289.1 or WP_084662310.1 | -
CYOO2pp: Cytochrome-c oxidase (2 protons translocated) periplasm | 4 H+ [cytosol] + 0.5 O2 [cytosol] + 2 Ferrocytochrome C [cytosol] -> H2O [cytosol] + 2 H+ [periplasm] + 2 Ferricytochrome c [cytosol] | several | 1.9.3.1 | - | -
CYTBCYTC: Cytochrome b Cytochrome c electron transfer | Ferrocytochrome c C42H53FeN8O6S2 + Ferricytochrome c <-> Ferricytochrome b + Ferrocytochrome C | cytosol | - | WP_084661952.1 | -
CYTBMQOR2pp: Cytochrome b Menaquinone oxidoreductase | Menaquinol 8 [cytosol] + 2 Ferricytochrome b [cytosol] -> Menaquinone 8 [cytosol] + 2 H+ [periplasm] + 2 Ferrocytochrome c C42H53FeN8O6S2 [cytosol] | several | - | - | -